blankName (saracardoso/Metabolic_Models): Pool reactions
Organism: Homo sapiens
25 reactions and 19 genes.

1. MAR00010, EC 3.1.1.23
   1-acylglycerol-VLDL pool + H2O -> glycerol + fatty acid-VLDL pool  (cytosol)
   Genes: MGLL or ABHD12 or ABHD6
   KEGG R01351 Closed in the default model.

2. MAR00011
   0.5 fatty acid-chylomicron pool + 0.5 fatty acid-VLDL pool -> fatty acid-uptake pool  (extracellular) Closed in the default model.

3. MAR00012
   fatty acid-uptake pool -> 0.0001 (10Z)-heptadecenoic acid + 0.0001 (11Z,14Z)-eicosadienoic acid + 0.0001 (11Z,14Z,17Z)-eicosatrienoic acid + 0.0001 (13Z)-eicosenoic acid + 0.0001 (13Z)-octadecenoic acid + 0.0001 (13Z,16Z)-docosadienoic acid + 0.0001 (4Z,7Z,10Z,13Z,16Z)-DPA + 0.0001 (6Z,9Z)-octadecadienoic acid + 0.0001 (6Z,9Z,12Z,15Z,18Z)-TPA + 0.0001 (6Z,9Z,12Z,15Z,18Z,21Z)-THA + 0.0001 (7Z)-octadecenoic acid + 0.0001 (7Z)-tetradecenoic acid + 0.0001 (9E)-tetradecenoic acid + 0.0001 (9Z,12Z,15Z,18Z)-TTA + 0.0001 (9Z,12Z,15Z,18Z,21Z)-TPA + 0.0001 10,13,16,19-docosatetraenoic acid + 0.0001 10,13,16-docosatriynoic acid + 0.0001 12,15,18,21-tetracosatetraenoic acid + 0.0001 13,16,19-docosatrienoic acid + 0.0001 7-palmitoleic acid + 0.0001 8,11-eicosadienoic acid + 0.0001 9-eicosenoic acid + 0.0001 9-heptadecylenic acid + 0.0001 adrenic acid + 0.0082 arachidonate + 0.0001 behenic acid + 0.0001 cerotic acid + 0.0001 cis-cetoleic acid + 0.0001 cis-erucic acid + 0.0001 cis-gondoic acid + 0.0001 cis-vaccenic acid + 0.0041 DHA + 0.002 dihomo-gamma-linolenate + 0.0001 DPA + 0.0001 eicosanoate + 0.0001 elaidate + 0.001 EPA + 0.0001 gamma-linolenate + 0.0001 henicosanoic acid + 0.0001 lauric acid + 0.0001 lignocerate + 0.1535 linoleate + 0.0092 linolenate + 0.0001 margaric acid + 0.0001 mead acid + 0.0338 myristic acid + 0.0001 nervonic acid + 0.0001 nonadecylic acid + 0.3837 oleate + 0.0001 omega-3-arachidonic acid + 0.3015 palmitate + 0.0522 palmitolate + 0.0001 pentadecylic acid + 0.0001 physeteric acid + 0.046 stearate + 0.0001 stearidonic acid + 0.0001 tricosanoic acid + 0.0001 tridecylic acid + 0.0001 ximenic acid  (extracellular) Closed in the default model.

4. MAR00013, EC 3.1.1.34
   HDL -> 20 cholesterol + 160 cholesterol-ester pool + HDL remnant  (extracellular)
   Genes: LPL Closed in the default model.

5. MAR00014, EC 3.1.1.34
   LDL -> 680 cholesterol + 1515 cholesterol-ester pool + LDL remnant  (extracellular)
   Genes: LPL Closed in the default model.

6. MAR00477
   2 bile-PC pool + PC-LD pool + PE-LD pool -> phospholipids extracellular pool  (extracellular) Closed in the default model.

7. MAR01185
   4(R)-hydroxy-dodec-(6Z)-enoate + CoA -> (2E)-dodecenoyl-CoA + H+ + O2  (mitochondria)

8. MAR01227
   4(S)-hydroxy-dodec-(6Z)-enoate + CoA -> (2E)-dodecenoyl-CoA + H+ + O2  (mitochondria)

9. MAR05233
   HDL remnant -> 2 apoA1 + 30 H+ + 90 PC-LD pool + 25 PE-LD pool + 30 PS-LD pool + 75 SM pool  (lysosome) Closed in the default model.

10. MAR05234
   2 apoA1 + 20 cholesterol + 160 cholesterol-ester pool + 30 H+ + 90 PC-LD pool + 25 PE-LD pool + 30 PS-LD pool + 75 SM pool -> HDL  (endoplasmic reticulum)

11. MAR05238
   LDL remnant -> 25 2-lysolecithin pool + apoB100 + 110 CDP-diacylglycerol-LD-PI pool + 220 H+ + 425 PC-LD pool + 30 PE-LD pool + 160 SM pool  (lysosome)

12. MAR05239
   25 2-lysolecithin pool + apoB100 + 110 CDP-diacylglycerol-LD-PI pool + 680 cholesterol + 1515 cholesterol-ester pool + 220 H+ + 425 PC-LD pool + 30 PE-LD pool + 160 SM pool -> LDL  (endoplasmic reticulum) Closed in the default model.

13. MAR05243
   VLDL remnant -> 165 2-lysolecithin pool + apoB100 + 7 apoE + 500 cholesterol + 1645 cholesterol-ester pool + H+ + 2165 PC-LD pool + 185 PE-LD pool + PI pool + 755 SM pool  (lysosome)

14. cholesterol-ester pool formation and breakdown (MAR10037)
   cholesterol-ester pool <-> 0.0004 cholesterol-ester-10,13,16,19-docosa + 0.0004 cholesterol-ester-10,13,16-docosa + 0.0004 cholesterol-ester-10-hepta + 0.0004 cholesterol-ester-11,14,17-eico + 0.0004 cholesterol-ester-11,14-eicosa + 0.0004 cholesterol-ester-11-docose + 0.0004 cholesterol-ester-11-eico + 0.0004 cholesterol-ester-12,15,18,21-tetracosa + 0.0004 cholesterol-ester-13,16,19-doco + 0.0004 cholesterol-ester-13,16-docosa + 0.0004 cholesterol-ester-13-docose + 0.0004 cholesterol-ester-13-eicose + 0.0004 cholesterol-ester-13-octade + 0.0004 cholesterol-ester-15-tetra + 0.0278 cholesterol-ester-4,7,10,13,16,19-doco + 0.0038 cholesterol-ester-4,7,10,13,16-docosa + 0.0116 cholesterol-ester-5,8,11,14,17-eico + 0.0004 cholesterol-ester-5,8,11-eico + 0.0004 cholesterol-ester-5-tetra + 0.0004 cholesterol-ester-6,9,12,15,18,21-tetra + 0.0004 cholesterol-ester-6,9,12,15,18-tetraco + 0.0025 cholesterol-ester-6,9,12,15-octa + 0.0004 cholesterol-ester-6,9-octa + 0.0059 cholesterol-ester-7,10,13,16,19-docosa + 0.0014 cholesterol-ester-7,10,13,16-docosa + 0.0004 cholesterol-ester-7-hexa + 0.0004 cholesterol-ester-7-octade + 0.0004 cholesterol-ester-7-tetrade + 0.0115 cholesterol-ester-8,11,14,17-eico + 0.0004 cholesterol-ester-8,11-eico + 0.0004 cholesterol-ester-9,12,15,18,21-tetra + 0.0004 cholesterol-ester-9,12,15,18-tetraco + 0.0004 cholesterol-ester-9-eicose + 0.0004 cholesterol-ester-9-heptade + 0.0004 cholesterol-ester-9-octa + 0.0004 cholesterol-ester-9-tetrade + 0.1083 cholesterol-ester-arach + 0.025 cholesterol-ester-cis-vac + 0.0215 cholesterol-ester-dihomo-gamma + 0.0004 cholesterol-ester-docosa + 0.0004 cholesterol-ester-eico + 0.0029 cholesterol-ester-gamma-lin + 0.0004 cholesterol-ester-heneico + 0.0004 cholesterol-ester-hepta + 0.0004 cholesterol-ester-hexacosa + 0.0004 cholesterol-ester-hexecose + 0.0004 cholesterol-ester-laur + 0.1915 cholesterol-ester-lin + 0.0084 cholesterol-ester-linolen + 0.0133 cholesterol-ester-myrist + 0.0004 cholesterol-ester-nanode + 0.1545 cholesterol-ester-ol + 0.222 cholesterol-ester-palm + 0.0219 cholesterol-ester-palmn + 0.0004 cholesterol-ester-penta + 0.1498 cholesterol-ester-stea + 0.0004 cholesterol-ester-tetraco + 0.0004 cholesterol-ester-trico + 0.0004 cholesterol-ester-tridec  (lysosome)

15. MAR05244
   165 2-lysolecithin pool + apoB100 + 7 apoE + 500 cholesterol + 1645 cholesterol-ester pool + H+ + 2165 PC-LD pool + 185 PE-LD pool + PI pool + 755 SM pool + 10385 TAG-VLDL pool -> VLDL  (endoplasmic reticulum) Closed in the default model.

16. MAR05247
   chylomicron remnant -> 2-lysolecithin pool + apoB48 + apoE + 2 cholesterol + 3 cholesterol-ester pool + 2 H+ + PC-LD pool + PE-LD pool + PI pool + PS-LD pool + SM pool + 90 TAG-chylomicron pool  (lysosome)

17. MAR09022
   TAG-extraction -> 0.5 TAG-chylomicron pool + 0.5 TAG-VLDL pool  (extracellular)

18. 1-acylglycerol-3-phosphate pool formation and breakdown (MAR10035)
   1-acylglycerol-3P pool <-> 0.0004 1-acylglycerol-3P-10,13,16,19-doco + 0.0004 1-acylglycerol-3P-10,13,16-docosa + 0.0004 1-acylglycerol-3P-10-heptade + 0.0004 1-acylglycerol-3P-11,14,17-eico + 0.0004 1-acylglycerol-3P-11,14-eicosa + 0.0004 1-acylglycerol-3P-11-docose + 0.0004 1-acylglycerol-3P-11-eico + 0.0004 1-acylglycerol-3P-12,15,18,21-tetra + 0.0004 1-acylglycerol-3P-13,16,19-doco + 0.0004 1-acylglycerol-3P-13,16-docosa + 0.0004 1-acylglycerol-3P-13-docose + 0.0004 1-acylglycerol-3P-13-eicose + 0.0004 1-acylglycerol-3P-13-octade + 0.0004 1-acylglycerol-3P-15-tetra + 0.0278 1-acylglycerol-3P-4,7,10,13,16,19-doco + 0.0038 1-acylglycerol-3P-4,7,10,13,16-docosa + 0.0116 1-acylglycerol-3P-5,8,11,14,17-eico + 0.0004 1-acylglycerol-3P-5,8,11-eico + 0.0004 1-acylglycerol-3P-5-tetrade + 0.0004 1-acylglycerol-3P-6,9,12,15,18,21-tetra + 0.0004 1-acylglycerol-3P-6,9,12,15,18-tetraco + 0.0025 1-acylglycerol-3P-6,9,12,15-octa + 0.0004 1-acylglycerol-3P-6,9-octa + 0.0059 1-acylglycerol-3P-7,10,13,16,19-docosa + 0.0014 1-acylglycerol-3P-7,10,13,16-docosa + 0.0004 1-acylglycerol-3P-7-hexade + 0.0004 1-acylglycerol-3P-7-octade + 0.0004 1-acylglycerol-3P-7-tetrade + 0.0115 1-acylglycerol-3P-8,11,14,17-eico + 0.0004 1-acylglycerol-3P-8,11-eico + 0.0004 1-acylglycerol-3P-9,12,15,18,21-tetra + 0.0004 1-acylglycerol-3P-9,12,15,18-tetraco + 0.0004 1-acylglycerol-3P-9-eicose + 0.0004 1-acylglycerol-3P-9-heptade + 0.0004 1-acylglycerol-3P-9-octade + 0.0004 1-acylglycerol-3P-9-tetrade + 0.1083 1-acylglycerol-3P-arach + 0.025 1-acylglycerol-3P-cis-vac + 0.0215 1-acylglycerol-3P-dihomo-gamma + 0.0004 1-acylglycerol-3P-docosa + 0.0004 1-acylglycerol-3P-eico + 0.0029 1-acylglycerol-3P-gamma-lin + 0.0004 1-acylglycerol-3P-heneico + 0.0004 1-acylglycerol-3P-heptade + 0.0004 1-acylglycerol-3P-hexacosa + 0.0004 1-acylglycerol-3P-hexecose + 0.0004 1-acylglycerol-3P-laur + 0.1915 1-acylglycerol-3P-lin + 0.0084 1-acylglycerol-3P-linolen + 0.0133 1-acylglycerol-3P-myrist + 0.0004 1-acylglycerol-3P-nanode + 0.1545 1-acylglycerol-3P-ol + 0.222 1-acylglycerol-3P-palm + 0.0219 1-acylglycerol-3P-palmn + 0.0004 1-acylglycerol-3P-pentade + 0.1498 1-acylglycerol-3P-stea + 0.0004 1-acylglycerol-3P-tetraco + 0.0004 1-acylglycerol-3P-trico + 0.0004 1-acylglycerol-3P-tridec  (cytosol)

19. MAR00561
   0.0001 1-acylglycerol-3P-10,13,16,19-doco + 0.0001 1-acylglycerol-3P-10,13,16-docosa + 0.0001 1-acylglycerol-3P-10-heptade + 0.0001 1-acylglycerol-3P-11,14,17-eico + 0.0001 1-acylglycerol-3P-11,14-eicosa + 0.0001 1-acylglycerol-3P-11-docose + 0.0001 1-acylglycerol-3P-11-eico + 0.0001 1-acylglycerol-3P-12,15,18,21-tetra + 0.0001 1-acylglycerol-3P-13,16,19-doco + 0.0001 1-acylglycerol-3P-13,16-docosa + 0.0001 1-acylglycerol-3P-13-docose + 0.0001 1-acylglycerol-3P-13-eicose + 0.0001 1-acylglycerol-3P-13-octade + 0.0001 1-acylglycerol-3P-15-tetra + 0.0081 1-acylglycerol-3P-4,7,10,13,16,19-doco + 0.0016 1-acylglycerol-3P-4,7,10,13,16-docosa + 0.0003 1-acylglycerol-3P-5,8,11,14,17-eico + 0.0001 1-acylglycerol-3P-5,8,11-eico + 0.0001 1-acylglycerol-3P-5-tetrade + 0.0001 1-acylglycerol-3P-6,9,12,15,18,21-tetra + 0.0001 1-acylglycerol-3P-6,9,12,15,18-tetraco + 0.0025 1-acylglycerol-3P-6,9,12,15-octa + 0.0001 1-acylglycerol-3P-6,9-octa + 0.0018 1-acylglycerol-3P-7,10,13,16,19-docosa + 0.0032 1-acylglycerol-3P-7,10,13,16-docosa + 0.0229 1-acylglycerol-3P-7-hexade + 0.0001 1-acylglycerol-3P-7-octade + 0.0001 1-acylglycerol-3P-7-tetrade + 0.0001 1-acylglycerol-3P-8,11,14,17-eico + 0.0001 1-acylglycerol-3P-8,11-eico + 0.0001 1-acylglycerol-3P-9,12,15,18,21-tetra + 0.0001 1-acylglycerol-3P-9,12,15,18-tetraco + 0.0001 1-acylglycerol-3P-9-eicose + 0.0001 1-acylglycerol-3P-9-heptade + 0.0001 1-acylglycerol-3P-9-octade + 0.0001 1-acylglycerol-3P-9-tetrade + 0.0521 1-acylglycerol-3P-arach + 0.0217 1-acylglycerol-3P-cis-vac + 0.0023 1-acylglycerol-3P-dihomo-gamma + 0.0001 1-acylglycerol-3P-docosa + 0.0001 1-acylglycerol-3P-eico + 0.003 1-acylglycerol-3P-gamma-lin + 0.0001 1-acylglycerol-3P-heneico + 0.0001 1-acylglycerol-3P-heptade + 0.0001 1-acylglycerol-3P-hexacosa + 0.0001 1-acylglycerol-3P-hexecose + 0.0001 1-acylglycerol-3P-laur + 0.281 1-acylglycerol-3P-lin + 0.0119 1-acylglycerol-3P-linolen + 0.0024 1-acylglycerol-3P-myrist + 0.0001 1-acylglycerol-3P-nanode + 0.4226 1-acylglycerol-3P-ol + 0.12 1-acylglycerol-3P-palm + 0.0001 1-acylglycerol-3P-palmn + 0.0001 1-acylglycerol-3P-pentade + 0.0384 1-acylglycerol-3P-stea + 0.0001 1-acylglycerol-3P-tetraco + 0.0001 1-acylglycerol-3P-trico + 0.0001 1-acylglycerol-3P-tridec -> 1-acylglycerol-3P-bile-PC pool  (cytosol)
   Evidence: PMID 3111757 Closed in the default model.

20. acyl-CoA pool formation and breakdown (MAR10036)
   acyl-CoA pool -> 0.0004 (10Z)-heptadecenoyl-CoA + 0.0004 (11Z)-docosenoyl-CoA + 0.0004 (11Z)-eicosenoyl-CoA + 0.0004 (11Z,14Z)-eicosadienoyl-CoA + 0.0004 (11Z,14Z,17Z)-eicosatrienoyl-CoA + 0.0004 (13Z)-docosenoyl-CoA + 0.0004 (13Z)-eicosenoyl-CoA + 0.0004 (13Z)-octadecenoyl-CoA + 0.0004 (13Z,16Z)-docosadienoyl-CoA + 0.0004 (15Z)-tetracosenoyl-CoA + 0.0038 (4Z,7Z,10Z,13Z,16Z)-docosapentaenoyl-CoA + 0.0278 (4Z,7Z,10Z,13Z,16Z,19Z)-docosahexaenoyl-CoA + 0.0004 (5Z,8Z,11Z)-eicosatrienoyl-CoA + 0.0116 (5Z,8Z,11Z,14Z,17Z)-eicosapentaenoyl-CoA + 0.0004 (6Z,9Z)-octadecadienoyl-CoA + 0.0025 (6Z,9Z,12Z,15Z)-octadecatetraenoyl-CoA + 0.0004 (6Z,9Z,12Z,15Z,18Z)-tetracosapentaenoyl-CoA + 0.0004 (6Z,9Z,12Z,15Z,18Z,21Z)-tetracosahexaenoyl-CoA + 0.0004 (7Z)-octadecenoyl-CoA + 0.0004 (7Z)-tetradecenoyl-CoA + 0.0014 (7Z,10Z,13Z,16Z)-docosatetraenoyl-CoA + 0.0059 (7Z,10Z,13Z,16Z,19Z)-docosapentaenoyl-CoA + 0.0004 (8Z,11Z)-eicosadienoyl-CoA + 0.0115 (8Z,11Z,14Z,17Z)-eicosatetraenoyl-CoA + 0.0004 (9E)-octadecenoyl-CoA + 0.0004 (9E)-tetradecenoyl-CoA + 0.0004 (9Z,12Z,15Z,18Z)-tetracosatetraenoyl-CoA + 0.0004 (9Z,12Z,15Z,18Z,21Z)-tetracosapentaenoyl-CoA + 0.0004 10,13,16,19-docosatetraenoyl-CoA + 0.0004 10,13,16-docosatrienoyl-CoA + 0.0004 12,15,18,21-tetracosatetraenoyl-CoA + 0.0004 13,16,19-docosatrienoyl-CoA + 0.0004 5-tetradecenoyl-CoA + 0.0004 7-hexadecenoyl-CoA + 0.0004 9-eicosenoyl-CoA + 0.0004 9-heptadecenoyl-CoA + 0.1083 arachidonyl-CoA + 0.025 cis-vaccenoyl-CoA + 0.0215 dihomo-gamma-linolenoyl-CoA + 0.0004 docosanoyl-CoA + 0.0004 eicosanoyl-CoA + 0.0029 gamma-linolenoyl-CoA + 0.0004 heneicosanoyl-CoA + 0.0004 heptadecanoyl-CoA + 0.0004 hexacosanoyl-CoA + 0.0004 hexacosenoyl-CoA + 0.0004 lauroyl-CoA + 0.0084 linolenoyl-CoA + 0.1915 linoleoyl-CoA + 0.0133 myristoyl-CoA + 0.0004 nonadecanoyl-CoA + 0.1545 oleoyl-CoA + 0.0219 palmitoleoyl-CoA + 0.222 palmitoyl-CoA + 0.0004 pentadecanoyl-CoA + 0.1498 stearoyl-CoA + 0.0004 tetracosanoyl-CoA + 0.0004 tricosanoyl-CoA + 0.0004 tridecanoyl-CoA  (cytosol) Closed in the default model.

21. MAR00553
   0.0001 (10Z)-heptadecenoyl-CoA + 0.0001 (11Z)-docosenoyl-CoA + 0.0001 (11Z)-eicosenoyl-CoA + 0.0001 (11Z,14Z)-eicosadienoyl-CoA + 0.0001 (11Z,14Z,17Z)-eicosatrienoyl-CoA + 0.0001 (13Z)-docosenoyl-CoA + 0.0001 (13Z)-eicosenoyl-CoA + 0.0001 (13Z)-octadecenoyl-CoA + 0.0001 (13Z,16Z)-docosadienoyl-CoA + 0.0001 (15Z)-tetracosenoyl-CoA + 0.0016 (4Z,7Z,10Z,13Z,16Z)-docosapentaenoyl-CoA + 0.0081 (4Z,7Z,10Z,13Z,16Z,19Z)-docosahexaenoyl-CoA + 0.0001 (5Z,8Z,11Z)-eicosatrienoyl-CoA + 0.0003 (5Z,8Z,11Z,14Z,17Z)-eicosapentaenoyl-CoA + 0.0001 (6Z,9Z)-octadecadienoyl-CoA + 0.0025 (6Z,9Z,12Z,15Z)-octadecatetraenoyl-CoA + 0.0001 (6Z,9Z,12Z,15Z,18Z)-tetracosapentaenoyl-CoA + 0.0001 (6Z,9Z,12Z,15Z,18Z,21Z)-tetracosahexaenoyl-CoA + 0.0001 (7Z)-octadecenoyl-CoA + 0.0001 (7Z)-tetradecenoyl-CoA + 0.0032 (7Z,10Z,13Z,16Z)-docosatetraenoyl-CoA + 0.0018 (7Z,10Z,13Z,16Z,19Z)-docosapentaenoyl-CoA + 0.0001 (8Z,11Z)-eicosadienoyl-CoA + 0.0001 (8Z,11Z,14Z,17Z)-eicosatetraenoyl-CoA + 0.0001 (9E)-octadecenoyl-CoA + 0.0001 (9E)-tetradecenoyl-CoA + 0.0001 (9Z,12Z,15Z,18Z)-tetracosatetraenoyl-CoA + 0.0001 (9Z,12Z,15Z,18Z,21Z)-tetracosapentaenoyl-CoA + 0.0001 10,13,16,19-docosatetraenoyl-CoA + 0.0001 10,13,16-docosatrienoyl-CoA + 0.0001 12,15,18,21-tetracosatetraenoyl-CoA + 0.0001 13,16,19-docosatrienoyl-CoA + 0.0001 5-tetradecenoyl-CoA + 0.0229 7-hexadecenoyl-CoA + 0.0001 9-eicosenoyl-CoA + 0.0001 9-heptadecenoyl-CoA + 0.0521 arachidonyl-CoA + 0.0217 cis-vaccenoyl-CoA + 0.0023 dihomo-gamma-linolenoyl-CoA + 0.0001 docosanoyl-CoA + 0.0001 eicosanoyl-CoA + 0.003 gamma-linolenoyl-CoA + 0.0001 heneicosanoyl-CoA + 0.0001 heptadecanoyl-CoA + 0.0001 hexacosanoyl-CoA + 0.0001 hexacosenoyl-CoA + 0.0001 lauroyl-CoA + 0.0119 linolenoyl-CoA + 0.281 linoleoyl-CoA + 0.0024 myristoyl-CoA + 0.0001 nonadecanoyl-CoA + 0.4226 oleoyl-CoA + 0.0001 palmitoleoyl-CoA + 0.12 palmitoyl-CoA + 0.0001 pentadecanoyl-CoA + 0.0384 stearoyl-CoA + 0.0001 tetracosanoyl-CoA + 0.0001 tricosanoyl-CoA + 0.0001 tridecanoyl-CoA -> acyl-CoA-bile-PC pool  (cytosol)
   Evidence: PMID 3111757 Closed in the default model.

22. cholesterol-ester pool formation and breakdown (MAR10038)
   cholesterol-ester pool <-> 0.0004 cholesterol-ester-10,13,16,19-docosa + 0.0004 cholesterol-ester-10,13,16-docosa + 0.0004 cholesterol-ester-10-hepta + 0.0004 cholesterol-ester-11,14,17-eico + 0.0004 cholesterol-ester-11,14-eicosa + 0.0004 cholesterol-ester-11-docose + 0.0004 cholesterol-ester-11-eico + 0.0004 cholesterol-ester-12,15,18,21-tetracosa + 0.0004 cholesterol-ester-13,16,19-doco + 0.0004 cholesterol-ester-13,16-docosa + 0.0004 cholesterol-ester-13-docose + 0.0004 cholesterol-ester-13-eicose + 0.0004 cholesterol-ester-13-octade + 0.0004 cholesterol-ester-15-tetra + 0.0278 cholesterol-ester-4,7,10,13,16,19-doco + 0.0038 cholesterol-ester-4,7,10,13,16-docosa + 0.0116 cholesterol-ester-5,8,11,14,17-eico + 0.0004 cholesterol-ester-5,8,11-eico + 0.0004 cholesterol-ester-5-tetra + 0.0004 cholesterol-ester-6,9,12,15,18,21-tetra + 0.0004 cholesterol-ester-6,9,12,15,18-tetraco + 0.0025 cholesterol-ester-6,9,12,15-octa + 0.0004 cholesterol-ester-6,9-octa + 0.0059 cholesterol-ester-7,10,13,16,19-docosa + 0.0014 cholesterol-ester-7,10,13,16-docosa + 0.0004 cholesterol-ester-7-hexa + 0.0004 cholesterol-ester-7-octade + 0.0004 cholesterol-ester-7-tetrade + 0.0115 cholesterol-ester-8,11,14,17-eico + 0.0004 cholesterol-ester-8,11-eico + 0.0004 cholesterol-ester-9,12,15,18,21-tetra + 0.0004 cholesterol-ester-9,12,15,18-tetraco + 0.0004 cholesterol-ester-9-eicose + 0.0004 cholesterol-ester-9-heptade + 0.0004 cholesterol-ester-9-octa + 0.0004 cholesterol-ester-9-tetrade + 0.1083 cholesterol-ester-arach + 0.025 cholesterol-ester-cis-vac + 0.0215 cholesterol-ester-dihomo-gamma + 0.0004 cholesterol-ester-docosa + 0.0004 cholesterol-ester-eico + 0.0029 cholesterol-ester-gamma-lin + 0.0004 cholesterol-ester-heneico + 0.0004 cholesterol-ester-hepta + 0.0004 cholesterol-ester-hexacosa + 0.0004 cholesterol-ester-hexecose + 0.0004 cholesterol-ester-laur + 0.1915 cholesterol-ester-lin + 0.0084 cholesterol-ester-linolen + 0.0133 cholesterol-ester-myrist + 0.0004 cholesterol-ester-nanode + 0.1545 cholesterol-ester-ol + 0.222 cholesterol-ester-palm + 0.0219 cholesterol-ester-palmn + 0.0004 cholesterol-ester-penta + 0.1498 cholesterol-ester-stea + 0.0004 cholesterol-ester-tetraco + 0.0004 cholesterol-ester-trico + 0.0004 cholesterol-ester-tridec  (endoplasmic reticulum)

23. MAR00031
   0.19 1,2-diacylglycerol-LD-TAG pool + 0.0014 1-acyl-PE pool + 0.0024 1-radyl-2-acyl-sn-glycero-3-phosphocholine + 0.0006 2-lysolecithin pool + 0.005 cholesterol + 0.34 cholesterol-ester pool + 0.0008 O-1-alk-1-enyl-2-acyl-sn-glycero-3-phosphoethanolamine + 0.0092 PC-LD pool + 0.0034 PE-LD pool + 0.0016 PI pool + 0.0002 PS-LD pool + 0.0004 SM pool + 0.44 TAG-LD pool + 0.005 fatty acid pool -> lipid droplet  (cytosol)
   Genes: PLIN3 or FITM1 or PLIN2 or PLIN1 or PLIN4 or BSCL2 or CIDEA or FITM2 Closed in the default model.

24. MAR00032
   lipid droplet -> 0.19 1,2-diacylglycerol-LD-TAG pool + 0.0014 1-acyl-PE pool + 0.0024 1-radyl-2-acyl-sn-glycero-3-phosphocholine + 0.0006 2-lysolecithin pool + 0.005 cholesterol + 0.34 cholesterol-ester pool + 0.0008 O-1-alk-1-enyl-2-acyl-sn-glycero-3-phosphoethanolamine + 0.0092 PC-LD pool + 0.0034 PE-LD pool + 0.0016 PI pool + 0.0002 PS-LD pool + 0.0004 SM pool + 0.44 TAG-LD pool + 0.005 fatty acid pool  (cytosol)
   Genes: PRKACA or PRKACB or PRKACG or FABP4 or PPP1CA or PPP1CC or PPP1CB Closed in the default model.

25. Fatty acid pool formation and breakdown (MAR10033)
   fatty acid pool -> 0.0004 (10Z)-heptadecenoic acid + 0.0004 (11Z,14Z)-eicosadienoic acid + 0.0004 (11Z,14Z,17Z)-eicosatrienoic acid + 0.0004 (13Z)-eicosenoic acid + 0.0004 (13Z)-octadecenoic acid + 0.0004 (13Z,16Z)-docosadienoic acid + 0.0038 (4Z,7Z,10Z,13Z,16Z)-DPA + 0.0004 (6Z,9Z)-octadecadienoic acid + 0.0004 (6Z,9Z,12Z,15Z,18Z)-TPA + 0.0004 (6Z,9Z,12Z,15Z,18Z,21Z)-THA + 0.0004 (7Z)-octadecenoic acid + 0.0004 (7Z)-tetradecenoic acid + 0.0004 (9E)-tetradecenoic acid + 0.0004 (9Z,12Z,15Z,18Z)-TTA + 0.0004 (9Z,12Z,15Z,18Z,21Z)-TPA + 0.0004 10,13,16,19-docosatetraenoic acid + 0.0004 10,13,16-docosatriynoic acid + 0.0004 12,15,18,21-tetracosatetraenoic acid + 0.0004 13,16,19-docosatrienoic acid + 0.0004 7-palmitoleic acid + 0.0004 8,11-eicosadienoic acid + 0.0004 9-eicosenoic acid + 0.0004 9-heptadecylenic acid + 0.0014 adrenic acid + 0.1083 arachidonate + 0.0004 behenic acid + 0.0004 cerotic acid + 0.0004 cis-cetoleic acid + 0.0004 cis-erucic acid + 0.0004 cis-gondoic acid + 0.025 cis-vaccenic acid + 0.0278 DHA + 0.0215 dihomo-gamma-linolenate + 0.0059 DPA + 0.0004 eicosanoate + 0.0004 elaidate + 0.0116 EPA + 0.0029 gamma-linolenate + 0.0004 henicosanoic acid + 0.0004 lauric acid + 0.0004 lignocerate + 0.1915 linoleate + 0.0084 linolenate + 0.0004 margaric acid + 0.0004 mead acid + 0.0133 myristic acid + 0.0004 nervonic acid + 0.0004 nonadecylic acid + 0.1545 oleate + 0.0115 omega-3-arachidonic acid + 0.222 palmitate + 0.0219 palmitolate + 0.0004 pentadecylic acid + 0.0004 physeteric acid + 0.1498 stearate + 0.0025 stearidonic acid + 0.0004 tricosanoic acid + 0.0004 tridecylic acid + 0.0004 ximenic acid  (cytosol) Closed in the default model.

Genes: MGLL, ABHD12, ABHD6, LPL, PLIN3, FITM1, PLIN2, PLIN1, PLIN4, BSCL2, CIDEA, FITM2, PRKACA, PRKACB, PRKACG, FABP4, PPP1CA, PPP1CC, PPP1CB